2702.152 (emmamglass/bacterialvaginosis_interactions): Ubiquinone and other terpenoid-quinone biosynthesis
Organism: Gardnerella vaginalis
7 reactions and 4 genes.
The model file names no subsystems; reactions are grouped by the subsystem or pathway that their identifiers have in BiGG, VMH, KEGG or MetaCyc, so a group may be only a fragment of its pathway.
Identifiers like gvh:HMPREF9231_0993 are KEGG genes, often of other species, which seem to stand in for this genome's matching genes.

- 1-4-Dihydroxy-2-naphthoate + Phytyl diphosphate → Demethylphylloquinone + CO2 + PPi + 2 H+ in the cytosol. rxn04673 (EC 2.5.1.-), encoded by gvh:HMPREF9231_0993.
- S-Adenosyl-L-methionine + Demethylphylloquinone → Vitamin K1 + S-Adenosyl-homocysteine + H+ in the cytosol. rxn04674 (EC 2.1.1.163), encoded by mbar:MSBR2_2594.
- 2-Polyprenyl-6-methoxy-1,4-benzoquinone + S-Adenosyl-L-methionine ⇌ 2-Polyprenyl-3-methyl-6-methoxy-1,4-benzoquinone + S-Adenosyl-homocysteine + H+ in the cytosol. R08774 (EC 2.1.1.201), encoded by mbar:MSBR2_2594.
- S-Adenosyl-L-methionine + 2dmmq7 ⇌ mql7 + S-Adenosyl-homocysteine + H+ in the cytosol. S-Adenosyl-L-Methione:Demethylmenaquinone Methyltransferase (EC 2.1.1.163), encoded by mbar:MSBR2_2594.
- Demethylmenaquinol + S-Adenosyl-L-methionine ⇌ Menaquinol + S-Adenosyl-homocysteine + H+ in the cytosol. S-adenosyl-L-methione:demethylmenaquinol methyltransferase (EC 2.1.1.163), encoded by mbar:MSBR2_2594.
- L-Tyrosine + 2-Oxoglutarate ⇌ L-Glutamate + p-hydroxyphenylpyruvate in the cytosol. Tyrosine Transaminase (EC 2.6.1.1, 2.6.1.5, 2.6.1.57), encoded by gvh:HMPREF9231_0222 or gvh:HMPREF9231_1230.
- 2-Octaprenyl-6-methoxy-1,4-benzoquinone + S-Adenosyl-L-methionine → 2-Octaprenyl-3-methyl-6-methoxy-1,4-benzoquinone + S-Adenosyl-homocysteine + H+ in the cytosol. rxn03397_c (EC 2.1.1.201), encoded by mbar:MSBR2_2594.